Oscillatoria-nigro-viridis (paromita98/RECONSTRUCTION-OF-GENOME-SCALE-METABOLIC-MODEL): UDP-beta-L-arabinose biosynthesis II (from beta-L-arabinose)
Organism: an organism or community that the file does not name
3 reactions and 1 gene.

1. ATP:L-arabinose 1-phosphotransferase, EC 2.7.1.46
   ATP + L-Arabinose → H+ + ADP + beta-L-Arabinose 1-phosphate  (cytosol)
   Genes: NC_019729_1_5572297_5573394
   KEGG R01754; MetaNetX MNXR107155

2. ATP:L-arabinose 1-phosphotransferase, EC 2.7.1.46
   ATP + beta-L-Arabinose → H+ + ADP + beta-L-Arabinose 1-phosphate  (cytosol)
   Genes: NC_019729_1_5572297_5573394

3. ATP:L-arabinose 1-phosphotransferase, EC 2.7.1.46
   ATP + alpha-L-Arabinose → H+ + ADP + beta-L-Arabinose 1-phosphate  (cytosol)
   Genes: NC_019729_1_5572297_5573394